One subsystem of ModelinRefCondition_peptido_syn (SystemsBioinformatics/cbmpy), a genome-scale metabolic model of an organism or community that the file does not name: 11 reactions.
The model file names no subsystems; reactions are grouped by the subsystem or pathway that their identifiers have in BiGG, VMH, KEGG or MetaCyc, so a group may be only a fragment of its pathway.

- ATP [cytosol] + H2O [cytosol] + Fe2+ [periplasm] → ADP [cytosol] + H+ [cytosol] + Phosphate [cytosol] + Fe2+ [cytosol]. iron (II) transport via ABC system (periplasm), no gene assigned.
- ATP [cytosol] + H2O [cytosol] + Co2+ [cytosol] → ADP [cytosol] + H+ [cytosol] + Phosphate [cytosol] + Co2+ [periplasm]. Cobalt (Co+2) ABC transporter (periplasm), no gene assigned.
- ATP [cytosol] + H2O [cytosol] + Sulfate [periplasm] → ADP [cytosol] + H+ [cytosol] + Phosphate [cytosol] + Sulfate [cytosol]. sulfate transport via ABC system (periplasm) (EC 3.6.3.25), no gene assigned.
- H+ [periplasm] + Sodium [cytosol] ⇌ H+ [cytosol] + Sodium [periplasm]. sodium transport out via proton antiport (cytoplasm to periplasm), no gene assigned.
- ATP [cytosol] + H2O [cytosol] + Phosphate [periplasm] → ADP [cytosol] + H+ [cytosol] + 2 Phosphate [cytosol]. phosphate transport via ABC system (uptake, periplasm) (EC 3.6.3.27), no gene assigned.
- H+ [periplasm] + Ammonium [periplasm] → H+ [cytosol] + Ammonium [cytosol]. ammonia ireversible transport (periplasm), no gene assigned.
- H+ [periplasm] + Calcium [cytosol] → H+ [cytosol] + Calcium [periplasm]. calcium (Ca+2) transport out via proton antiport (periplasm), no gene assigned.
- ATP [cytosol] + H2O [cytosol] + magnesium [periplasm] → ADP [cytosol] + H+ [cytosol] + Phosphate [cytosol] + magnesium [cytosol]. magnesium (+2) transport in via P-type Atpase, no gene assigned.
- ATP [cytosol] + H2O [cytosol] + Molybdate [periplasm] → ADP [cytosol] + H+ [cytosol] + Phosphate [cytosol] + Molybdate [cytosol]. molybdate transport via ABC system (periplasm) (EC 3.6.3.29), no gene assigned.
- ATP [cytosol] + H2O [cytosol] + Zinc [cytosol] → ADP [cytosol] + H+ [cytosol] + Phosphate [cytosol] + Zinc [periplasm]. Zinc (Zn+2) ABC transporter (periplasm) (EC 3.6.3.5), no gene assigned.
- ATP [cytosol] + H2O [cytosol] + Zinc [periplasm] → ADP [cytosol] + H+ [cytosol] + Phosphate [cytosol] + Zinc [cytosol]. zinc (Zn+2) transport via ABC system (periplasm) (EC 3.6.3.5), no gene assigned.

Subsystem: Inorganic Ion Transport and Metabolism